One subsystem of Generated by homology with MetaCyc database (JunGeng/Microbiota-D3), a genome-scale metabolic model of Granulicatella elegans ATCC 700633: 4 reactions and 3 genes.

reaction | equation | compartment | EC | gene rule | PMID
alcohol dehydrogenase;ethanol dehydrogenase;NAD-dependent alcohol dehydrogenase;ethanol:NAD+ oxidoreductase | ethanol + NAD+ ⇌ acetaldehyde + NADH + H+ | system | 1.1.1.1 | WP_006702511.1 | -
acetaldehyde dehydrogenase (acylating);acetaldehyde dehydrogenase (acetylating);acylating aldehyde dehydrogenase | acetaldehyde + CoA + NAD+ ⇌ acetyl-CoA + NADH + H+ | system | 1.2.1.10 | WP_006702511.1 | -
phosphate acetyltransferase;phosphotransacetylase | acetyl-CoA + phosphate ⇌ acetyl phosphate + CoA | system | 2.3.1.8 | WP_006703016.1 | -
acetate kinase | acetate + ATP ⇌ acetyl phosphate + ADP | system | 2.7.2.1 | WP_006703858.1 | -

Genes: WP_006702511.1, WP_006703858.1, WP_006703016.1

Subsystem: ethanolamine utilization